One subsystem of Lactobacillus crispatus strain UMNLC7 (Tjmoutinho/Lactobacillus), a genome-scale metabolic model of Lactobacillus crispatus: 17 reactions and 22 genes.
The model file names no subsystems; reactions are grouped by the subsystem or pathway that their identifiers have in BiGG, VMH, KEGG or MetaCyc, so a group may be only a fragment of its pathway.

1. ATP:oxaloacetate carboxy-lyase (transphosphorylating;phosphoenolpyruvate-forming), EC 4.1.1.49
   ATP + Oxaloacetate => ADP + CO2 + Phosphoenolpyruvate  (cytosol)
   Genes: 47770__SBML_DOTJSBML_DOT__peg_._1814

2. ITP:oxaloacetate carboxy-lyase (adding ITP; phosphoenolpyruvate-forming), EC 4.1.1.32
   Oxaloacetate + ITP <=> CO2 + Phosphoenolpyruvate + IDP  (cytosol)
   Genes: 47770__SBML_DOTJSBML_DOT__peg_._2198

3. ATP:pyruvate 2-O-phosphotransferase, EC 2.7.1.40
   ATP + Pyruvate <=> ADP + Phosphoenolpyruvate + H+  (cytosol)
   Genes: 47770__SBML_DOTJSBML_DOT__peg_._1242

4. 2-phospho-D-glycerate hydro-lyase (phosphoenolpyruvate-forming), EC 4.2.1.11
   2-Phospho-D-glycerate <=> H2O + Phosphoenolpyruvate  (cytosol)
   Genes: 47770__SBML_DOTJSBML_DOT__peg_._1999

5. Salicin 6-phosphate glucohydrolase, EC 3.2.1.86
   H2O + Salicin-6P => beta-D-Glucose 6-phosphate + Saligenin  (cytosol)
   Genes: (47770__SBML_DOTJSBML_DOT__peg_._1984 or 47770__SBML_DOTJSBML_DOT__peg_._1985 or 47770__SBML_DOTJSBML_DOT__peg_._1990 or 47770__SBML_DOTJSBML_DOT__peg_._1995 or 47770__SBML_DOTJSBML_DOT__peg_._48 or 47770__SBML_DOTJSBML_DOT__peg_._811) or (47770__SBML_DOTJSBML_DOT__peg_._1984 or 47770__SBML_DOTJSBML_DOT__peg_._1985 or 47770__SBML_DOTJSBML_DOT__peg_._1990 or 47770__SBML_DOTJSBML_DOT__peg_._1995 or 47770__SBML_DOTJSBML_DOT__peg_._48 or 47770__SBML_DOTJSBML_DOT__peg_._811)

6. beta-D-Glucose 6-phosphate ketol-isomerase, EC 5.3.1.9
   beta-D-Glucose 6-phosphate <=> D-fructose-6-phosphate  (cytosol)
   Genes: 47770__SBML_DOTJSBML_DOT__peg_._2016

7. alpha-D-Glucose 6-phosphate ketol-isomerase, EC 5.1.3.15, 5.3.1.9
   D-glucose-6-phosphate <=> beta-D-Glucose 6-phosphate  (cytosol)
   Genes: 47770__SBML_DOTJSBML_DOT__peg_._2016

8. D-Glyceraldehyde-3-phosphate:NAD+ oxidoreductase(phosphorylating), EC 1.2.1.12, 1.2.1.59
   NAD + Phosphate + Glyceraldehyde3-phosphate <=> NADH + H+ + 1,3-Bisphospho-D-glycerate  (cytosol)
   Genes: 47770__SBML_DOTJSBML_DOT__peg_._24

9. ATP:3-phospho-D-glycerate 1-phosphotransferase, EC 2.7.2.3
   ATP + 3-Phosphoglycerate <=> ADP + 1,3-Bisphospho-D-glycerate  (cytosol)
   Genes: 47770__SBML_DOTJSBML_DOT__peg_._25

10. GTP:oxaloacetate carboxy-lyase (adding GTP;phosphoenolpyruvate-forming), EC 4.1.1.32
   Oxaloacetate + GTP => CO2 + GDP + Phosphoenolpyruvate  (cytosol)
   Genes: 47770__SBML_DOTJSBML_DOT__peg_._2198

11. (S)-Lactate:NAD+ oxidoreductase, EC 1.1.1.27
   NAD + L-Lactate <=> NADH + Pyruvate + H+  (cytosol)
   Genes: (47770__SBML_DOTJSBML_DOT__peg_._1785 or 47770__SBML_DOTJSBML_DOT__peg_._1800 or 47770__SBML_DOTJSBML_DOT__peg_._681) or (47770__SBML_DOTJSBML_DOT__peg_._1785 or 47770__SBML_DOTJSBML_DOT__peg_._1800 or 47770__SBML_DOTJSBML_DOT__peg_._681)

12. D-glyceraldehyde-3-phosphate aldose-ketose-isomerase, EC 5.3.1.1
   Glyceraldehyde3-phosphate <=> Glycerone-phosphate  (cytosol)
   Genes: 47770__SBML_DOTJSBML_DOT__peg_._26

13. Arbutin 6-phosphate glucohydrolase, EC 3.2.1.86
   H2O + Arbutin-6P => Quinol + beta-D-Glucose 6-phosphate  (cytosol)
   Genes: (47770__SBML_DOTJSBML_DOT__peg_._1984 or 47770__SBML_DOTJSBML_DOT__peg_._1985 or 47770__SBML_DOTJSBML_DOT__peg_._1990 or 47770__SBML_DOTJSBML_DOT__peg_._1995 or 47770__SBML_DOTJSBML_DOT__peg_._48 or 47770__SBML_DOTJSBML_DOT__peg_._811) or (47770__SBML_DOTJSBML_DOT__peg_._1984 or 47770__SBML_DOTJSBML_DOT__peg_._1985 or 47770__SBML_DOTJSBML_DOT__peg_._1990 or 47770__SBML_DOTJSBML_DOT__peg_._1995 or 47770__SBML_DOTJSBML_DOT__peg_._48 or 47770__SBML_DOTJSBML_DOT__peg_._811)

14. 2-Phospho-D-glycerate 2,3-phosphomutase, EC 5.4.2.1, 5.4.2.11, 5.4.2.12
   2-Phospho-D-glycerate <=> 3-Phosphoglycerate  (cytosol)
   Genes: 47770__SBML_DOTJSBML_DOT__peg_._1134 or 47770__SBML_DOTJSBML_DOT__peg_._744

15. Ethanol:NAD+ oxidoreductase, EC 1.1.1.1, 1.1.1.71
   NAD + Ethanol <=> NADH + H+ + Acetaldehyde  (cytosol)
   Genes: 47770__SBML_DOTJSBML_DOT__peg_._1940 or 47770__SBML_DOTJSBML_DOT__peg_._1940

16. alpha-D-Glucose 1-phosphate 1,6-phosphomutase, EC 5.4.2.2, 5.4.2.5
   Glucose-1-phosphate <=> D-glucose-6-phosphate  (cytosol)
   Genes: 47770__SBML_DOTJSBML_DOT__peg_._1879

17. D-glucose 1-epimerase, EC 5.1.3.3
   D-Glucose <=> beta-D-Glucose  (cytosol)
   Genes: 47770__SBML_DOTJSBML_DOT__peg_._317

Genes: 47770__SBML_DOTJSBML_DOT__peg_._1814, 47770__SBML_DOTJSBML_DOT__peg_._2198, 47770__SBML_DOTJSBML_DOT__peg_._1242, 47770__SBML_DOTJSBML_DOT__peg_._1984, 47770__SBML_DOTJSBML_DOT__peg_._1985, 47770__SBML_DOTJSBML_DOT__peg_._1990, 47770__SBML_DOTJSBML_DOT__peg_._1995, 47770__SBML_DOTJSBML_DOT__peg_._48, 47770__SBML_DOTJSBML_DOT__peg_._811, 47770__SBML_DOTJSBML_DOT__peg_._24, 47770__SBML_DOTJSBML_DOT__peg_._2016, 47770__SBML_DOTJSBML_DOT__peg_._1785, 47770__SBML_DOTJSBML_DOT__peg_._1800, 47770__SBML_DOTJSBML_DOT__peg_._681, 47770__SBML_DOTJSBML_DOT__peg_._26, 47770__SBML_DOTJSBML_DOT__peg_._25, 47770__SBML_DOTJSBML_DOT__peg_._1134, 47770__SBML_DOTJSBML_DOT__peg_._744, 47770__SBML_DOTJSBML_DOT__peg_._1940, 47770__SBML_DOTJSBML_DOT__peg_._1999, 47770__SBML_DOTJSBML_DOT__peg_._1879, 47770__SBML_DOTJSBML_DOT__peg_._317

Subsystem: Glycolysis / Gluconeogenesis